lactate fermentation to acetate, CO2 and hydrogen (Desulfovibrionales) in an organism or community that the file does not name
Subsystem of L_lactis_310 (DriesClose/Validation-PaRMMoSaHN), a genome-scale metabolic model of an organism or community that the file does not name. It holds 5 reactions and 5 genes.

1. (S)-Lactate:ferricytochrome-c 2-oxidoreductase, EC 1.1.2.3
   2 Cytochrome c3+ + L-Lactate => 2 H+ + Pyruvate + 2 Cytochrome c2+  (cytosol)
   Genes: MAHDIM_07150

2. pyruvate ferredoxin oxidoreductase, EC 1.2.7.1
   H+ + CO2 + Acetyl-CoA + 2 Reducedferredoxin <=> Pyruvate + CoA + 2 Oxidizedferredoxin  (cytosol)

3. (R)-Lactate:ferricytochrome-c-553 2-oxidoreductase, EC 1.1.2.5
   D-Lactate + 2 Ferricytochrome c-553 <=> Pyruvate + 2 Ferrocytochrome c-553  (cytosol)
   Genes: MAHDIM_00225

4. acetyl-CoA:phosphate acetyltransferase, EC 2.3.1.8
   Phosphate + Acetyl-CoA <=> CoA + Acetylphosphate  (cytosol)
   Genes: MAHDIM_09350
   KEGG R00230; MetaNetX MNXR103319

5. ATP:acetate phosphotransferase, EC 2.7.2.1
   ATP + Acetate <=> ADP + Acetylphosphate  (cytosol)
   Genes: MAHDIM_11590 or MAHDIM_11595
   KEGG R00315; MetaNetX MNXR95269

Genes: MAHDIM_07150, MAHDIM_09350, MAHDIM_11590, MAHDIM_11595, MAHDIM_00225